De Novo Triacylglycerol Biosynthesis TG(18:1(9Z)/15:0/22:2(13Z,16Z)) (SMP0155000)

Organism: Bos taurus
Category: Metabolite Pathway / Metabolic
Propagated by homology from SMP0022159

Description
A triglyceride (TG, triacylglycerol, TAG, or triacylglyceride) is an ester derived from glycerol and three fatty acids. Triglycerides are the main constituents of body fat in humans and other animals, as well as vegetable fat. They are also present in the blood to enable the bidirectional transference of adipose fat and blood glucose from the liver, and are a major component of human skin oils. (Wikipedia) De novo biosynthesis of triglycerides is also known as the phosphatidic acid pathway, and it is mainly associated with the liver and adipose tissue. All membrane-localized enzymes are coloured dark green in the image. First, dihydroxyacetone phosphate (or glycerone phosphate) from glycolysis is used by the cytosolic enzyme glycerol-3-phosphate dehydrogenase [NAD(+)] to synthesize sn-glycerol 3-phosphate. Second, the mitochondrial outer membrane enzyme glycerol-3-phosphate acyltransferase esterifies an acyl-group to the sn-1 position of sn-glycerol 3-phosphate to form 1-acyl-sn-glycerol 3-phosphate (lysophosphatidic acid or LPA). The next three steps are localized to the endoplasmic reticulum membrane. The enzyme 1-acyl-sn-glycerol-3-phosphate acyltransferase converts LPA into phosphatidic acid (1,2-diacyl-sn-glycerol 3-phosphate) by esterifying an acyl-group to the sn-2 position of the glycerol backbone. Next, magnesium-dependent phosphatidate phosphatase catalyzes the conversion of phosphatidic acid into diacylglycerol. Last, the enzyme diacylglycerol O-acyltransferase synthesizes triacylglycerol from diacylglycerol and a fatty acyl-CoA.

Reactions among these elements
1. Dihydroxyacetone phosphate + NADH => Glycerol 3-phosphate + NAD; enzyme: Glycerol-3-phosphate dehydrogenase [NAD(+)], cytoplasmic (GPD1)
2. Oleoyl-CoA + Glycerol 3-phosphate => Coenzyme A + LysoPA(18:1(9Z)/0:0); enzyme: Glycerol-3-phosphate acyltransferase (GNPAT), glycerol-3-phosphate acyltransferase
3. LysoPA(18:1(9Z)/0:0) + Pentadecanoyl-CoA => Coenzyme A + PA(18:1(9Z)/15:0); enzyme: 1-Acyl-sn-glycerol-3-phosphate acyltransferase
4. PA(18:1(9Z)/15:0) + Water => DG(18:1(9Z)/15:0/0:0) + Phosphate; enzyme: Phosphatidate phosphatase
5. DG(18:1(9Z)/15:0/0:0) + Docosadienoyl-CoA => TG(18:1(9Z)/15:0/22:2(13Z,16Z)) + Coenzyme A; enzyme: Diacylglycerol O-acyltransferase

Proteins
Glycerol-3-phosphate dehydrogenase [NAD(+)], cytoplasmic (GPD1, Q5EA88)

Metabolites
Coenzyme A; DG(18:1(9Z)/15:0/0:0); Dihydroxyacetone phosphate; Docosadienoyl-CoA; Glycerol 3-phosphate; Hydrogen Ion; LysoPA(18:1(9Z)/0:0); NAD; NADH; Oleoyl-CoA; PA(18:1(9Z)/15:0); Pentadecanoyl-CoA; Phosphate; TG(18:1(9Z)/15:0/22:2(13Z,16Z)); Water

References
PMID 16305752, PMID 16276094, PMID 11860120, PMID 19393038, PMID 11827942, PMID 12077321